A KEGG organism pathway
Organism: Xanthomonas oryzae pv. oryzae PXO86 (Prokaryotes > Bacteria > other Gammaproteobacteria > Xanthomonas)
Derived from the reference map by orthology, which does not show that the pathway is active here.

[Reaction sequence 1]
1. Phosphatidate => CDP-diacylglycerol. CTP + Phosphatidate <=> Diphosphate + CDP-diacylglycerol (R01799, EC 2.7.7.41). Catalysed by phosphatidate cytidylyltransferase: AZ54_14635.
2. CDP-diacylglycerol => Phosphatidylserine. CDP-diacylglycerol + L-Serine <=> CMP + Phosphatidylserine (R01800, EC 2.7.8.8). Catalysed by CDP-diacylglycerol---serine O-phosphatidyltransferase: AZ54_20740, AZ54_12050.
3. Phosphatidylserine => Phosphatidylethanolamine. Phosphatidylserine <=> Phosphatidylethanolamine + CO2 (R02055, EC 4.1.1.65). Catalysed by phosphatidylserine decarboxylase: AZ54_07510.

[Further reactions]
  1,2-Diacyl-sn-glycerol => Phosphatidate. ATP + 1,2-Diacyl-sn-glycerol <=> ADP + Phosphatidate (R02240, EC 2.7.1.107). Catalysed by diacylglycerol kinase (ATP): AZ54_05110.
  Phosphatidylcholine => 1-Acyl-sn-glycero-3-phosphocholine. Phosphatidylcholine + H2O <=> 1-Acyl-sn-glycero-3-phosphocholine + Fatty acid (R01315, EC 3.1.1.4). Catalysed by phospholipase A1/A2: AZ54_12855.
  Phosphatidylcholine => 2-Acyl-sn-glycero-3-phosphocholine. Phosphatidylcholine + H2O <=> 2-Acyl-sn-glycero-3-phosphocholine + Fatty acid (R01316, EC 3.1.1.32). Catalysed by phospholipase A1/A2: AZ54_12855.
  sn-Glycero-3-phosphocholine => sn-Glycerol 3-phosphate + Choline. sn-Glycero-3-phosphocholine + H2O <=> Choline + sn-Glycerol 3-phosphate (R01030, EC 3.1.4.46). Catalysed by glycerophosphoryl diester phosphodiesterase: AZ54_20300, AZ54_19755, AZ54_24425.
  sn-Glycerol 3-phosphate <=> Glycerone phosphate. sn-Glycerol 3-phosphate + NAD+ <=> Glycerone phosphate + NADH + H+ (R00842, EC 1.1.1.94). Catalysed by glycerol-3-phosphate dehydrogenase (NAD(P)+): AZ54_02950.
  1-Acyl-sn-glycerol 3-phosphate => Phosphatidate. Phosphatidate + CoA <=> 1-Acyl-sn-glycerol 3-phosphate + Acyl-CoA (R02241, EC 2.3.1.51). Catalysed by 1-acyl-sn-glycerol-3-phosphate acyltransferase: AZ54_02385.
  sn-Glycerol 3-phosphate <=> Glycerone phosphate. sn-Glycerol 3-phosphate + NADP+ <=> Glycerone phosphate + NADPH + H+ (R00844, EC 1.1.1.94). Catalysed by glycerol-3-phosphate dehydrogenase (NAD(P)+): AZ54_02950.
  sn-Glycerol 3-phosphate => 1-Acyl-sn-glycerol 3-phosphate. sn-Glycerol 3-phosphate + Acyl-CoA <=> 1-Acyl-sn-glycerol 3-phosphate + CoA (R00851, EC 2.3.1.15). Catalysed by glycerol-3-phosphate O-acyltransferase: AZ54_01245.
  Phosphatidylserine => 2-Acyl-sn-glycero-3-phosphoserine. Phosphatidylserine + H2O <=> 2-Acyl-sn-glycero-3-phosphoserine + Fatty acid (R04034, EC 3.1.1.32). Catalysed by phospholipase A1/A2: AZ54_12855.
  Phosphatidylethanolamine => 1-Acyl-sn-glycero-3-phosphoethanolamine. Phosphatidylethanolamine + H2O <=> 1-Acyl-sn-glycero-3-phosphoethanolamine + Fatty acid (R02053, EC 3.1.1.4). Catalysed by phospholipase A1/A2: AZ54_12855.
  sn-Glycero-3-phosphoethanolamine => Ethanolamine + sn-Glycerol 3-phosphate. sn-Glycero-3-phosphoethanolamine + H2O <=> Ethanolamine + sn-Glycerol 3-phosphate (R01470, EC 3.1.4.46). Catalysed by glycerophosphoryl diester phosphodiesterase: AZ54_20300, AZ54_19755, AZ54_24425.
  Phosphatidylethanolamine => 2-Acyl-sn-glycero-3-phosphoethanolamine. Phosphatidylethanolamine + H2O <=> 2-Acyl-sn-glycero-3-phosphoethanolamine + Fatty acid (R02054, EC 3.1.1.32). Catalysed by phospholipase A1/A2: AZ54_12855.
  CDP-diacylglycerol => Phosphatidylglycerophosphate. CDP-diacylglycerol + sn-Glycerol 3-phosphate <=> CMP + Phosphatidylglycerophosphate (R01801, EC 2.7.8.5). Catalysed by CDP-diacylglycerol---glycerol-3-phosphate 3-phosphatidyltransferase: AZ54_12505.
  Phosphatidylglycerophosphate => Phosphatidylglycerol. Phosphatidylglycerophosphate + H2O <=> Phosphatidylglycerol + Orthophosphate (R02029, EC 3.1.3.27). Catalysed by phosphatidylglycerophosphatase C: AZ54_21785.
  Phosphatidylglycerol => Cardiolipin. 2 Phosphatidylglycerol <=> Cardiolipin + Glycerol (R07390, EC 2.7.8.-). Catalysed by cardiolipin synthase A/B: AZ54_00070, AZ54_24075.

This pathway is Glycerophospholipid metabolism - Xanthomonas oryzae pv. oryzae PXO86.
KEGG pathway xoy00564
Class: Metabolism > Lipid metabolism

[Modules complete in this genome]
  Phosphatidylethanolamine (PE) biosynthesis, PA => PS => PE (M00093)
